Organism: Bos taurus
Category: Metabolite Pathway / Metabolic
Propagated by homology from SMP0032538

Description:
A triglyceride (TG, triacylglycerol, TAG, or triacylglyceride) is an ester derived from glycerol and three fatty acids. Triglycerides are the main constituents of body fat in humans and other animals, as well as vegetable fat. They are also present in the blood to enable the bidirectional transference of adipose fat and blood glucose from the liver, and are a major component of human skin oils (Wikipedia). De novo biosynthesis of triglycerides is also known as the phosphatidic acid pathway, and it is mainly associated with the liver and adipose tissue. All membrane-localized enzymes are coloured dark green in the image. First, dihydroxyacetone phosphate (or glycerone phosphate) from glycolysis is used by the cytosolic enzyme glycerol-3-phosphate dehydrogenase [NAD(+)] to synthesize sn-glycerol 3-phosphate. Second, the mitochondrial outer membrane enzyme glycerol-3-phosphate acyltransferase esterifies an acyl-group to the sn-1 position of sn-glycerol 3-phosphate to form 1-acyl-sn-glycerol 3-phosphate (lysophosphatidic acid or LPA). The next three steps are localized to the endoplasmic reticulum membrane. The enzyme 1-acyl-sn-glycerol-3-phosphate acyltransferase converts LPA into phosphatidic acid (1,2-diacyl-sn-glycerol 3-phosphate) by esterifying an acyl-group to the sn-2 position of the glycerol backbone. Next, magnesium-dependent phosphatidate phosphatase catalyzes the conversion of phosphatidic acid into diacylglycerol. Last, the enzyme diacylglycerol O-acyltransferase synthesizes triacylglycerol from diacylglycerol and a fatty acyl-CoA.

Steps:
1. NADH + Dihydroxyacetone phosphate + Hydrogen Ion => NAD + Glycerol 3-phosphate; enzyme: Glycerol-3-phosphate dehydrogenase [NAD(+)], cytoplasmic (GPD1)
2. Myristoleoyl-CoA + Glycerol 3-phosphate => Coenzyme A + LPA(14:1(9Z)/0:0); enzyme: Dihydroxyacetone phosphate acyltransferase (GNPAT)
3. Transport: LPA(14:1(9Z)/0:0) [Mitochondrial Outer Membrane] => LPA(14:1(9Z)/0:0) [Endoplasmic Reticulum Membrane]
4. Oleoyl-CoA + LPA(14:1(9Z)/0:0) => Coenzyme A + PA(14:1(9Z)/18:1(9Z)); enzyme: 1-acyl-sn-glycerol-3-phosphate acyltransferase alpha (AGPAT1)
5. Water + PA(14:1(9Z)/18:1(9Z)) => DG(14:1(9Z)/18:1(9Z)/0:0) + Phosphate; enzyme: Lipin 1 (LPIN1)
6. Dihomo-gamma-Linolenoyl-CoA + DG(14:1(9Z)/18:1(9Z)/0:0) => Coenzyme A + TG(14:1(9Z)/18:1(9Z)/20:3(8Z,11Z,14Z)); enzyme: Diacylglycerol O-acyltransferase 1 (DGAT1)

Linked pathways:
Glycolysis via Dihydroxyacetone phosphate

Proteins:
Glycerol-3-phosphate dehydrogenase [NAD(+)], cytoplasmic (GPD1, Q5EA88); Dihydroxyacetone phosphate acyltransferase (GNPAT, A4IF87); Lipin 1 (LPIN1, E1BPE8); Diacylglycerol O-acyltransferase 1 (DGAT1, Q8MK44); 1-acyl-sn-glycerol-3-phosphate acyltransferase alpha (AGPAT1, Q95JH2)

Metabolites:
Coenzyme A; DG(14:1(9Z)/18:1(9Z)/0:0); Dihomo-gamma-Linolenoyl-CoA; Dihydroxyacetone phosphate; Glycerol 3-phosphate; Hydrogen Ion; LPA(14:1(9Z)/0:0); Myristoleoyl-CoA; NAD; NADH; Oleoyl-CoA; PA(14:1(9Z)/18:1(9Z)); Phosphate; TG(14:1(9Z)/18:1(9Z)/20:3(8Z,11Z,14Z)); Water

References:
PMID 8944226, PMID 16305752, PMID 11860120, PMID 19393038, PMID 11827942, PMID 12077321

Pathway: De Novo Triacylglycerol Biosynthesis TG(14:1(9Z)/18:1(9Z)/20:3(8Z,11Z,14Z)) (SMP0073249, PW074265)